Reactions with no subsystem in Saccharomyces cerevisiae S288C (part 9 of 12)
Subsystem of yeast_7.6_KEGG-gene2 (Jimmy-INL/cell_cycle-metabolism_model_yeast), a genome-scale metabolic model of Saccharomyces cerevisiae S288C. It holds 2251 reactions and 700 genes.

1530. MLCL (1-18:1, 2-16:1, 4-18:1):PC (1-16:1, 2-18:1) acyltransferase, mitochondrial membrane
   monolysocardiolipin (1-18:1, 2-16:1, 4-18:1) + phosphatidylcholine (1-16:1, 2-18:1) ⇌ 1-acylglycerophosphocholine (16:1) + cardiolipin (1-18:1, 2-16:1, 3-18:1, 4-18:1)  (mitochondrial membrane)
   Genes: TAZ1

1531. MLCL (1-16:0, 2-18:1, 4-18:1):PC (1-16:1, 2-16:1) acyltransferase, mitochondrial membrane
   monolysocardiolipin (1-16:0, 2-18:1, 4-18:1) + phosphatidylcholine (1-16:1, 2-16:1) ⇌ cardiolipin (1-16:0, 2-18:1, 3-16:1, 4-18:1) + 1-acylglycerophosphocholine (16:1)  (mitochondrial membrane)
   Genes: TAZ1

1532. MLCL (1-16:0, 2-18:1, 4-18:1):PC (1-16:0, 2-16:1) acyltransferase, mitochondrial membrane
   monolysocardiolipin (1-16:0, 2-18:1, 4-18:1) + phosphatidylcholine (1-16:0, 2-16:1) ⇌ cardiolipin (1-16:0, 2-18:1, 3-16:1, 4-18:1) + 1-acylglycerophosphocholine (16:0)  (mitochondrial membrane)
   Genes: TAZ1

1533. MLCL (1-16:0, 2-18:1, 4-18:1):PC (1-18:1, 2-16:1) acyltransferase, mitochondrial membrane
   monolysocardiolipin (1-16:0, 2-18:1, 4-18:1) + phosphatidylcholine (1-18:1, 2-16:1) ⇌ cardiolipin (1-16:0, 2-18:1, 3-16:1, 4-18:1) + 1-acylglycerophosphocholine (18:1)  (mitochondrial membrane)
   Genes: TAZ1

1534. MLCL (1-16:0, 2-18:1, 4-18:1):PC (1-18:1, 2-18:1) acyltransferase, mitochondrial membrane
   monolysocardiolipin (1-16:0, 2-18:1, 4-18:1) + phosphatidylcholine (1-18:1, 2-18:1) ⇌ 1-acylglycerophosphocholine (18:1) + cardiolipin (1-16:0, 2-18:1, 3-18:1, 4-18:1)  (mitochondrial membrane)
   Genes: TAZ1

1535. MLCL (1-16:1, 2-18:1, 4-18:1):PC (1-18:1, 2-18:1) acyltransferase, mitochondrial membrane
   monolysocardiolipin (1-16:1, 2-18:1, 4-18:1) + phosphatidylcholine (1-18:1, 2-18:1) ⇌ 1-acylglycerophosphocholine (18:1) + cardiolipin (1-16:1, 2-18:1, 3-18:1, 4-18:1)  (mitochondrial membrane)
   Genes: TAZ1

1536. lysoPC acyltransferase (1-18:1, 2-16:1), mitochondrial membrane
   1-acylglycerophosphocholine (18:1) + palmitoleoyl-CoA → phosphatidylcholine (1-18:1, 2-16:1) + CoA  (mitochondrial membrane)

1537. lysoPC acyltransferase (1-18:1, 2-18:1), mitochondrial membrane
   1-acylglycerophosphocholine (18:1) + oleoyl-CoA → phosphatidylcholine (1-18:1, 2-18:1) + CoA  (mitochondrial membrane)

1538. MLCL (1-16:1, 2-18:1, 4-18:1):PC (1-16:0, 2-18:1) acyltransferase, mitochondrial membrane
   monolysocardiolipin (1-16:1, 2-18:1, 4-18:1) + phosphatidylcholine (1-16:0, 2-18:1) ⇌ 1-acylglycerophosphocholine (16:0) + cardiolipin (1-16:1, 2-18:1, 3-18:1, 4-18:1)  (mitochondrial membrane)
   Genes: TAZ1

1539. MLCL (1-16:0, 2-18:1, 4-18:1):PC (1-16:0, 2-18:1) acyltransferase, mitochondrial membrane
   monolysocardiolipin (1-16:0, 2-18:1, 4-18:1) + phosphatidylcholine (1-16:0, 2-18:1) ⇌ 1-acylglycerophosphocholine (16:0) + cardiolipin (1-16:0, 2-18:1, 3-18:1, 4-18:1)  (mitochondrial membrane)
   Genes: TAZ1

1540. lysoPC acyltransferase (1-16:0, 2-16:1), mitochondrial membrane
   1-acylglycerophosphocholine (16:0) + palmitoleoyl-CoA → phosphatidylcholine (1-16:0, 2-16:1) + CoA  (mitochondrial membrane)

1541. lysoPC acyltransferase (1-16:0, 2-18:1), mitochondrial membrane
   1-acylglycerophosphocholine (16:0) + oleoyl-CoA → phosphatidylcholine (1-16:0, 2-18:1) + CoA  (mitochondrial membrane)

1542. MLCL (1-16:0, 2-18:1, 4-18:1):PC (1-16:1, 2-18:1) acyltransferase, mitochondrial membrane
   monolysocardiolipin (1-16:0, 2-18:1, 4-18:1) + phosphatidylcholine (1-16:1, 2-18:1) ⇌ 1-acylglycerophosphocholine (16:1) + cardiolipin (1-16:0, 2-18:1, 3-18:1, 4-18:1)  (mitochondrial membrane)
   Genes: TAZ1

1543. MLCL (1-16:1, 2-18:1, 4-18:1):PC (1-16:1, 2-18:1) acyltransferase, mitochondrial membrane
   monolysocardiolipin (1-16:1, 2-18:1, 4-18:1) + phosphatidylcholine (1-16:1, 2-18:1) ⇌ 1-acylglycerophosphocholine (16:1) + cardiolipin (1-16:1, 2-18:1, 3-18:1, 4-18:1)  (mitochondrial membrane)
   Genes: TAZ1

1544. lysoPC acyltransferase (1-16:1, 2-16:1), mitochondrial membrane
   1-acylglycerophosphocholine (16:1) + palmitoleoyl-CoA → phosphatidylcholine (1-16:1, 2-16:1) + CoA  (mitochondrial membrane)

1545. lysoPC acyltransferase (1-16:1, 2-18:1), mitochondrial membrane
   1-acylglycerophosphocholine (16:1) + oleoyl-CoA → phosphatidylcholine (1-16:1, 2-18:1) + CoA  (mitochondrial membrane)

1546. MLCL (1-16:1, 2-18:1, 4-18:1):PC (1-18:0, 2-18:1) acyltransferase, mitochondrial membrane
   monolysocardiolipin (1-16:1, 2-18:1, 4-18:1) + phosphatidylcholine (1-18:0, 2-18:1) ⇌ 1-acylglycerophosphocholine (18:0) + cardiolipin (1-16:1, 2-18:1, 3-18:1, 4-18:1)  (mitochondrial membrane)
   Genes: TAZ1

1547. MLCL (1-16:0, 2-18:1, 4-18:1):PC (1-18:0, 2-18:1) acyltransferase, mitochondrial membrane
   monolysocardiolipin (1-16:0, 2-18:1, 4-18:1) + phosphatidylcholine (1-18:0, 2-18:1) ⇌ 1-acylglycerophosphocholine (18:0) + cardiolipin (1-16:0, 2-18:1, 3-18:1, 4-18:1)  (mitochondrial membrane)
   Genes: TAZ1

1548. lysoPC acyltransferase (1-18:0, 2-16:1), mitochondrial membrane
   1-acylglycerophosphocholine (18:0) + palmitoleoyl-CoA → phosphatidylcholine (1-18:0, 2-16:1) + CoA  (mitochondrial membrane)

1549. lysoPC acyltransferase (1-18:0, 2-18:1), mitochondrial membrane
   1-acylglycerophosphocholine (18:0) + oleoyl-CoA → phosphatidylcholine (1-18:0, 2-18:1) + CoA  (mitochondrial membrane)

1550. CL (1-16:0, 2-16:1, 3-16:0, 4-16:1) phospholipase (3-position), mitochondrial membrane
   H2O + cardiolipin (1-16:0, 2-16:1, 3-16:0, 4-16:1) → H+ + palmitate + monolysocardiolipin (1-16:0, 2-16:1, 4-16:1)  (mitochondrial membrane)
   Genes: CLD1

1551. CL synthase (1-16:1, 2-16:1, 3-16:0, 4-16:1), mitochondrial membrane
   CDP-diacylglycerol (1-16:1, 2-16:1) + phosphatidylglycerol (1-16:0, 2-16:1) → H+ + CMP + cardiolipin (1-16:1, 2-16:1, 3-16:0, 4-16:1)  (mitochondrial membrane)
   Genes: CRD1

1552. CL synthase (1-18:0, 2-16:1, 3-16:0, 4-16:1), mitochondrial membrane
   CDP-diacylglycerol (1-18:0, 2-16:1) + phosphatidylglycerol (1-16:0, 2-16:1) → H+ + CMP + cardiolipin (1-18:0, 2-16:1, 3-16:0, 4-16:1)  (mitochondrial membrane)
   Genes: CRD1

1553. CL (1-18:0, 2-16:1, 3-16:0, 4-16:1) phospholipase (1-position), mitochondrial membrane
   H2O + cardiolipin (1-18:0, 2-16:1, 3-16:0, 4-16:1) → H+ + monolysocardiolipin (2-16:1, 3-16:0, 4-16:1) + stearate  (mitochondrial membrane)
   Genes: CLD1

1554. CL (1-18:0, 2-16:1, 3-16:0, 4-16:1) phospholipase (3-position), mitochondrial membrane
   H2O + cardiolipin (1-18:0, 2-16:1, 3-16:0, 4-16:1) → H+ + palmitate + monolysocardiolipin (1-18:0, 2-16:1, 4-16:1)  (mitochondrial membrane)
   Genes: CLD1

1555. CL synthase (1-18:1, 2-16:1, 3-16:0, 4-16:1), mitochondrial membrane
   CDP-diacylglycerol (1-18:1, 2-16:1) + phosphatidylglycerol (1-16:0, 2-16:1) → H+ + CMP + cardiolipin (1-18:1, 2-16:1, 3-16:0, 4-16:1)  (mitochondrial membrane)
   Genes: CRD1

1556. CL synthase (1-16:0, 2-18:1, 3-16:0, 4-16:1), mitochondrial membrane
   CDP-diacylglycerol (1-16:0, 2-18:1) + phosphatidylglycerol (1-16:0, 2-16:1) → H+ + CMP + cardiolipin (1-16:0, 2-18:1, 3-16:0, 4-16:1)  (mitochondrial membrane)
   Genes: CRD1

1557. CL (1-16:0, 2-18:1, 3-16:0, 4-16:1) phospholipase (1-position), mitochondrial membrane
   H2O + cardiolipin (1-16:0, 2-18:1, 3-16:0, 4-16:1) → H+ + palmitate + monolysocardiolipin (2-18:1, 3-16:0, 4-16:1)  (mitochondrial membrane)
   Genes: CLD1

1558. CL (1-16:0, 2-18:1, 3-16:0, 4-16:1) phospholipase (3-position), mitochondrial membrane
   H2O + cardiolipin (1-16:0, 2-18:1, 3-16:0, 4-16:1) → H+ + palmitate + monolysocardiolipin (1-16:0, 2-18:1, 4-16:1)  (mitochondrial membrane)
   Genes: CLD1

1559. CL synthase (1-16:1, 2-18:1, 3-16:0, 4-16:1), mitochondrial membrane
   CDP-diacylglycerol (1-16:1, 2-18:1) + phosphatidylglycerol (1-16:0, 2-16:1) → H+ + CMP + cardiolipin (1-16:1, 2-18:1, 3-16:0, 4-16:1)  (mitochondrial membrane)
   Genes: CRD1

1560. PG phospholipase C (1-16:0, 2-16:1), mitochondrial membrane
   H2O + phosphatidylglycerol (1-16:0, 2-16:1) → H+ + glycerol 3-phosphate + diglyceride (1-16:0, 2-16:1)  (mitochondrial membrane)
   Genes: PGC1

1561. phosphatidylglycerolphosphate synthase (1-16:1, 2-16:1), mitochondrial membrane
   CDP-diacylglycerol (1-16:1, 2-16:1) + glycerol 3-phosphate → H+ + CMP + 3-(3-sn-phosphatidyl)-sn-glycerol 1-phosphate (1-16:1, 2-16:1)  (mitochondrial membrane)
   Genes: PGS1

1562. PGP phosphatase (1-16:1, 2-16:1), mitochondrial membrane
   3-(3-sn-phosphatidyl)-sn-glycerol 1-phosphate (1-16:1, 2-16:1) + H2O → phosphate + phosphatidylglycerol (1-16:1, 2-16:1)  (mitochondrial membrane)
   Genes: GEP4

1563. CL synthase (1-16:0, 2-16:1, 3-16:1, 4-16:1), mitochondrial membrane
   CDP-diacylglycerol (1-16:0, 2-16:1) + phosphatidylglycerol (1-16:1, 2-16:1) → H+ + CMP + cardiolipin (1-16:0, 2-16:1, 3-16:1, 4-16:1)  (mitochondrial membrane)
   Genes: CRD1

1564. CL synthase (1-16:1, 2-16:1, 3-16:1, 4-16:1), mitochondrial membrane
   CDP-diacylglycerol (1-16:1, 2-16:1) + phosphatidylglycerol (1-16:1, 2-16:1) → H+ + CMP + cardiolipin (1-16:1, 2-16:1, 3-16:1, 4-16:1)  (mitochondrial membrane)
   Genes: CRD1

1565. CL synthase (1-18:0, 2-16:1, 3-16:1, 4-16:1), mitochondrial membrane
   CDP-diacylglycerol (1-18:0, 2-16:1) + phosphatidylglycerol (1-16:1, 2-16:1) → H+ + CMP + cardiolipin (1-18:0, 2-16:1, 3-16:1, 4-16:1)  (mitochondrial membrane)
   Genes: CRD1

1566. CL synthase (1-18:1, 2-16:1, 3-16:1, 4-16:1), mitochondrial membrane
   CDP-diacylglycerol (1-18:1, 2-16:1) + phosphatidylglycerol (1-16:1, 2-16:1) → H+ + CMP + cardiolipin (1-18:1, 2-16:1, 3-16:1, 4-16:1)  (mitochondrial membrane)
   Genes: CRD1

1567. CL synthase (1-16:0, 2-18:1, 3-16:1, 4-16:1), mitochondrial membrane
   CDP-diacylglycerol (1-16:0, 2-18:1) + phosphatidylglycerol (1-16:1, 2-16:1) → H+ + CMP + cardiolipin (1-16:0, 2-18:1, 3-16:1, 4-16:1)  (mitochondrial membrane)
   Genes: CRD1

1568. CL synthase (1-16:1, 2-18:1, 3-16:1, 4-16:1), mitochondrial membrane
   CDP-diacylglycerol (1-16:1, 2-18:1) + phosphatidylglycerol (1-16:1, 2-16:1) → H+ + CMP + cardiolipin (1-16:1, 2-18:1, 3-16:1, 4-16:1)  (mitochondrial membrane)
   Genes: CRD1

1569. PG phospholipase C (1-16:1, 2-16:1), mitochondrial membrane
   H2O + phosphatidylglycerol (1-16:1, 2-16:1) → H+ + glycerol 3-phosphate + diglyceride (1-16:1, 2-16:1)  (mitochondrial membrane)
   Genes: PGC1

1570. phosphatidylglycerolphosphate synthase (1-18:0, 2-16:1), mitochondrial membrane
   CDP-diacylglycerol (1-18:0, 2-16:1) + glycerol 3-phosphate → H+ + CMP + 3-(3-sn-phosphatidyl)-sn-glycerol 1-phosphate (1-18:0, 2-16:1)  (mitochondrial membrane)
   Genes: PGS1

1571. PGP phosphatase (1-18:0, 2-16:1), mitochondrial membrane
   3-(3-sn-phosphatidyl)-sn-glycerol 1-phosphate (1-18:0, 2-16:1) + H2O → phosphate + phosphatidylglycerol (1-18:0, 2-16:1)  (mitochondrial membrane)
   Genes: GEP4

1572. CL synthase (1-16:0, 2-16:1, 3-18:0, 4-16:1), mitochondrial membrane
   CDP-diacylglycerol (1-16:0, 2-16:1) + phosphatidylglycerol (1-18:0, 2-16:1) → H+ + CMP + cardiolipin (1-16:0, 2-16:1, 3-18:0, 4-16:1)  (mitochondrial membrane)
   Genes: CRD1

1573. CL (1-16:0, 2-16:1, 3-18:0, 4-16:1) phospholipase (1-position), mitochondrial membrane
   H2O + cardiolipin (1-16:0, 2-16:1, 3-18:0, 4-16:1) → H+ + palmitate + monolysocardiolipin (2-16:1, 3-18:0, 4-16:1)  (mitochondrial membrane)
   Genes: CLD1

1574. CL (1-16:0, 2-16:1, 3-18:0, 4-16:1) phospholipase (3-position), mitochondrial membrane
   H2O + cardiolipin (1-16:0, 2-16:1, 3-18:0, 4-16:1) → H+ + stearate + monolysocardiolipin (1-16:0, 2-16:1, 4-16:1)  (mitochondrial membrane)
   Genes: CLD1

1575. CL synthase (1-16:1, 2-16:1, 3-18:0, 4-16:1), mitochondrial membrane
   CDP-diacylglycerol (1-16:1, 2-16:1) + phosphatidylglycerol (1-18:0, 2-16:1) → H+ + CMP + cardiolipin (1-16:1, 2-16:1, 3-18:0, 4-16:1)  (mitochondrial membrane)
   Genes: CRD1

1576. CL synthase (1-18:0, 2-16:1, 3-18:0, 4-16:1), mitochondrial membrane
   CDP-diacylglycerol (1-18:0, 2-16:1) + phosphatidylglycerol (1-18:0, 2-16:1) → H+ + CMP + cardiolipin (1-18:0, 2-16:1, 3-18:0, 4-16:1)  (mitochondrial membrane)
   Genes: CRD1

1577. CL (1-18:0, 2-16:1, 3-18:0, 4-16:1) phospholipase (1-position), mitochondrial membrane
   H2O + cardiolipin (1-18:0, 2-16:1, 3-18:0, 4-16:1) → H+ + monolysocardiolipin (2-16:1, 3-18:0, 4-16:1) + stearate  (mitochondrial membrane)
   Genes: CLD1

1578. CL (1-18:0, 2-16:1, 3-18:0, 4-16:1) phospholipase (3-position), mitochondrial membrane
   H2O + cardiolipin (1-18:0, 2-16:1, 3-18:0, 4-16:1) → H+ + stearate + monolysocardiolipin (1-18:0, 2-16:1, 4-16:1)  (mitochondrial membrane)
   Genes: CLD1

1579. CL synthase (1-18:1, 2-16:1, 3-18:0, 4-16:1), mitochondrial membrane
   CDP-diacylglycerol (1-18:1, 2-16:1) + phosphatidylglycerol (1-18:0, 2-16:1) → H+ + CMP + cardiolipin (1-18:1, 2-16:1, 3-18:0, 4-16:1)  (mitochondrial membrane)
   Genes: CRD1

1580. CL synthase (1-16:0, 2-18:1, 3-18:0, 4-16:1), mitochondrial membrane
   CDP-diacylglycerol (1-16:0, 2-18:1) + phosphatidylglycerol (1-18:0, 2-16:1) → H+ + CMP + cardiolipin (1-16:0, 2-18:1, 3-18:0, 4-16:1)  (mitochondrial membrane)
   Genes: CRD1

1581. CL (1-16:0, 2-18:1, 3-18:0, 4-16:1) phospholipase (1-position), mitochondrial membrane
   H2O + cardiolipin (1-16:0, 2-18:1, 3-18:0, 4-16:1) → H+ + palmitate + monolysocardiolipin (2-18:1, 3-18:0, 4-16:1)  (mitochondrial membrane)
   Genes: CLD1

1582. CL (1-16:0, 2-18:1, 3-18:0, 4-16:1) phospholipase (3-position), mitochondrial membrane
   H2O + cardiolipin (1-16:0, 2-18:1, 3-18:0, 4-16:1) → H+ + stearate + monolysocardiolipin (1-16:0, 2-18:1, 4-16:1)  (mitochondrial membrane)
   Genes: CLD1

1583. CL synthase (1-16:1, 2-18:1, 3-18:0, 4-16:1), mitochondrial membrane
   CDP-diacylglycerol (1-16:1, 2-18:1) + phosphatidylglycerol (1-18:0, 2-16:1) → H+ + CMP + cardiolipin (1-16:1, 2-18:1, 3-18:0, 4-16:1)  (mitochondrial membrane)
   Genes: CRD1

1584. PG phospholipase C (1-18:0, 2-16:1), mitochondrial membrane
   H2O + phosphatidylglycerol (1-18:0, 2-16:1) → H+ + glycerol 3-phosphate + diglyceride (1-18:0, 2-16:1)  (mitochondrial membrane)
   Genes: PGC1

1585. phosphatidylglycerolphosphate synthase (1-18:1, 2-16:1), mitochondrial membrane
   CDP-diacylglycerol (1-18:1, 2-16:1) + glycerol 3-phosphate → H+ + CMP + 3-(3-sn-phosphatidyl)-sn-glycerol 1-phosphate (1-18:1, 2-16:1)  (mitochondrial membrane)
   Genes: PGS1

1586. PGP phosphatase (1-18:1, 2-16:1), mitochondrial membrane
   3-(3-sn-phosphatidyl)-sn-glycerol 1-phosphate (1-18:1, 2-16:1) + H2O → phosphate + phosphatidylglycerol (1-18:1, 2-16:1)  (mitochondrial membrane)
   Genes: GEP4

1587. CL synthase (1-16:0, 2-16:1, 3-18:1, 4-16:1), mitochondrial membrane
   CDP-diacylglycerol (1-16:0, 2-16:1) + phosphatidylglycerol (1-18:1, 2-16:1) → H+ + CMP + cardiolipin (1-16:0, 2-16:1, 3-18:1, 4-16:1)  (mitochondrial membrane)
   Genes: CRD1

1588. CL synthase (1-16:1, 2-16:1, 3-18:1, 4-16:1), mitochondrial membrane
   CDP-diacylglycerol (1-16:1, 2-16:1) + phosphatidylglycerol (1-18:1, 2-16:1) → H+ + CMP + cardiolipin (1-16:1, 2-16:1, 3-18:1, 4-16:1)  (mitochondrial membrane)
   Genes: CRD1

1589. CL synthase (1-18:0, 2-16:1, 3-18:1, 4-16:1), mitochondrial membrane
   CDP-diacylglycerol (1-18:0, 2-16:1) + phosphatidylglycerol (1-18:1, 2-16:1) → H+ + CMP + cardiolipin (1-18:0, 2-16:1, 3-18:1, 4-16:1)  (mitochondrial membrane)
   Genes: CRD1

1590. CL synthase (1-18:1, 2-16:1, 3-18:1, 4-16:1), mitochondrial membrane
   CDP-diacylglycerol (1-18:1, 2-16:1) + phosphatidylglycerol (1-18:1, 2-16:1) → H+ + CMP + cardiolipin (1-18:1, 2-16:1, 3-18:1, 4-16:1)  (mitochondrial membrane)
   Genes: CRD1

1591. CL synthase (1-16:0, 2-18:1, 3-18:1, 4-16:1), mitochondrial membrane
   CDP-diacylglycerol (1-16:0, 2-18:1) + phosphatidylglycerol (1-18:1, 2-16:1) → H+ + CMP + cardiolipin (1-16:0, 2-18:1, 3-18:1, 4-16:1)  (mitochondrial membrane)
   Genes: CRD1

1592. CL synthase (1-16:1, 2-18:1, 3-18:1, 4-16:1), mitochondrial membrane
   CDP-diacylglycerol (1-16:1, 2-18:1) + phosphatidylglycerol (1-18:1, 2-16:1) → H+ + CMP + cardiolipin (1-16:1, 2-18:1, 3-18:1, 4-16:1)  (mitochondrial membrane)
   Genes: CRD1

1593. PG phospholipase C (1-18:1, 2-16:1), mitochondrial membrane
   H2O + phosphatidylglycerol (1-18:1, 2-16:1) → H+ + glycerol 3-phosphate + diglyceride (1-18:1, 2-16:1)  (mitochondrial membrane)
   Genes: PGC1

1594. phosphatidylglycerolphosphate synthase (1-16:0, 2-18:1), mitochondrial membrane
   CDP-diacylglycerol (1-16:0, 2-18:1) + glycerol 3-phosphate → H+ + CMP + 3-(3-sn-phosphatidyl)-sn-glycerol 1-phosphate (1-16:0, 2-18:1)  (mitochondrial membrane)
   Genes: PGS1

1595. PGP phosphatase (1-16:0, 2-18:1), mitochondrial membrane
   3-(3-sn-phosphatidyl)-sn-glycerol 1-phosphate (1-16:0, 2-18:1) + H2O → phosphate + phosphatidylglycerol (1-16:0, 2-18:1)  (mitochondrial membrane)
   Genes: GEP4

1596. CL synthase (1-16:0, 2-16:1, 3-16:0, 4-18:1), mitochondrial membrane
   CDP-diacylglycerol (1-16:0, 2-16:1) + phosphatidylglycerol (1-16:0, 2-18:1) → H+ + CMP + cardiolipin (1-16:0, 2-16:1, 3-16:0, 4-18:1)  (mitochondrial membrane)
   Genes: CRD1

1597. CL (1-16:0, 2-16:1, 3-16:0, 4-18:1) phospholipase (1-position), mitochondrial membrane
   H2O + cardiolipin (1-16:0, 2-16:1, 3-16:0, 4-18:1) → H+ + palmitate + monolysocardiolipin (2-16:1, 3-16:0, 4-18:1)  (mitochondrial membrane)
   Genes: CLD1

1598. CL (1-16:0, 2-16:1, 3-16:0, 4-18:1) phospholipase (3-position), mitochondrial membrane
   H2O + cardiolipin (1-16:0, 2-16:1, 3-16:0, 4-18:1) → H+ + palmitate + monolysocardiolipin (1-16:0, 2-16:1, 4-18:1)  (mitochondrial membrane)
   Genes: CLD1

1599. CL synthase (1-16:1, 2-16:1, 3-16:0, 4-18:1), mitochondrial membrane
   CDP-diacylglycerol (1-16:1, 2-16:1) + phosphatidylglycerol (1-16:0, 2-18:1) → H+ + CMP + cardiolipin (1-16:1, 2-16:1, 3-16:0, 4-18:1)  (mitochondrial membrane)
   Genes: CRD1

1600. CL synthase (1-18:0, 2-16:1, 3-16:0, 4-18:1), mitochondrial membrane
   CDP-diacylglycerol (1-18:0, 2-16:1) + phosphatidylglycerol (1-16:0, 2-18:1) → H+ + CMP + cardiolipin (1-18:0, 2-16:1, 3-16:0, 4-18:1)  (mitochondrial membrane)
   Genes: CRD1

1601. CL (1-18:0, 2-16:1, 3-16:0, 4-18:1) phospholipase (1-position), mitochondrial membrane
   H2O + cardiolipin (1-18:0, 2-16:1, 3-16:0, 4-18:1) → H+ + monolysocardiolipin (2-16:1, 3-16:0, 4-18:1) + stearate  (mitochondrial membrane)
   Genes: CLD1

1602. CL (1-18:0, 2-16:1, 3-16:0, 4-18:1) phospholipase (3-position), mitochondrial membrane
   H2O + cardiolipin (1-18:0, 2-16:1, 3-16:0, 4-18:1) → H+ + palmitate + monolysocardiolipin (1-18:0, 2-16:1, 4-18:1)  (mitochondrial membrane)
   Genes: CLD1

1603. CL synthase (1-18:1, 2-16:1, 3-16:0, 4-18:1), mitochondrial membrane
   CDP-diacylglycerol (1-18:1, 2-16:1) + phosphatidylglycerol (1-16:0, 2-18:1) → H+ + CMP + cardiolipin (1-18:1, 2-16:1, 3-16:0, 4-18:1)  (mitochondrial membrane)
   Genes: CRD1

1604. CL synthase (1-16:0, 2-18:1, 3-16:0, 4-18:1), mitochondrial membrane
   CDP-diacylglycerol (1-16:0, 2-18:1) + phosphatidylglycerol (1-16:0, 2-18:1) → H+ + CMP + cardiolipin (1-16:0, 2-18:1, 3-16:0, 4-18:1)  (mitochondrial membrane)
   Genes: CRD1

1605. CL (1-16:0, 2-18:1, 3-16:0, 4-18:1) phospholipase (1-position), mitochondrial membrane
   H2O + cardiolipin (1-16:0, 2-18:1, 3-16:0, 4-18:1) → H+ + palmitate + monolysocardiolipin (2-18:1, 3-16:0, 4-18:1)  (mitochondrial membrane)
   Genes: CLD1

1606. CL (1-16:0, 2-18:1, 3-16:0, 4-18:1) phospholipase (3-position), mitochondrial membrane
   H2O + cardiolipin (1-16:0, 2-18:1, 3-16:0, 4-18:1) → H+ + palmitate + monolysocardiolipin (1-16:0, 2-18:1, 4-18:1)  (mitochondrial membrane)
   Genes: CLD1

1607. CL synthase (1-16:1, 2-18:1, 3-16:0, 4-18:1), mitochondrial membrane
   CDP-diacylglycerol (1-16:1, 2-18:1) + phosphatidylglycerol (1-16:0, 2-18:1) → H+ + CMP + cardiolipin (1-16:1, 2-18:1, 3-16:0, 4-18:1)  (mitochondrial membrane)
   Genes: CRD1

1608. PG phospholipase C (1-16:0, 2-18:1), mitochondrial membrane
   H2O + phosphatidylglycerol (1-16:0, 2-18:1) → H+ + glycerol 3-phosphate + diglyceride (1-16:0, 2-18:1)  (mitochondrial membrane)
   Genes: PGC1

1609. phosphatidylglycerolphosphate synthase (1-16:1, 2-18:1), mitochondrial membrane
   CDP-diacylglycerol (1-16:1, 2-18:1) + glycerol 3-phosphate → H+ + CMP + 3-(3-sn-phosphatidyl)-sn-glycerol 1-phosphate (1-16:1, 2-18:1)  (mitochondrial membrane)
   Genes: PGS1

1610. PGP phosphatase (1-16:1, 2-18:1), mitochondrial membrane
   3-(3-sn-phosphatidyl)-sn-glycerol 1-phosphate (1-16:1, 2-18:1) + H2O → phosphate + phosphatidylglycerol (1-16:1, 2-18:1)  (mitochondrial membrane)
   Genes: GEP4

1611. CL synthase (1-16:0, 2-16:1, 3-16:1, 4-18:1), mitochondrial membrane
   CDP-diacylglycerol (1-16:0, 2-16:1) + phosphatidylglycerol (1-16:1, 2-18:1) → H+ + CMP + cardiolipin (1-16:0, 2-16:1, 3-16:1, 4-18:1)  (mitochondrial membrane)
   Genes: CRD1

1612. CL synthase (1-16:1, 2-16:1, 3-16:1, 4-18:1), mitochondrial membrane
   CDP-diacylglycerol (1-16:1, 2-16:1) + phosphatidylglycerol (1-16:1, 2-18:1) → H+ + CMP + cardiolipin (1-16:1, 2-16:1, 3-16:1, 4-18:1)  (mitochondrial membrane)
   Genes: CRD1

1613. CL synthase (1-18:0, 2-16:1, 3-16:1, 4-18:1), mitochondrial membrane
   CDP-diacylglycerol (1-18:0, 2-16:1) + phosphatidylglycerol (1-16:1, 2-18:1) → H+ + CMP + cardiolipin (1-18:0, 2-16:1, 3-16:1, 4-18:1)  (mitochondrial membrane)
   Genes: CRD1

1614. CL synthase (1-18:1, 2-16:1, 3-16:1, 4-18:1), mitochondrial membrane
   CDP-diacylglycerol (1-18:1, 2-16:1) + phosphatidylglycerol (1-16:1, 2-18:1) → H+ + CMP + cardiolipin (1-18:1, 2-16:1, 3-16:1, 4-18:1)  (mitochondrial membrane)
   Genes: CRD1

1615. CL synthase (1-16:0, 2-18:1, 3-16:1, 4-18:1), mitochondrial membrane
   CDP-diacylglycerol (1-16:0, 2-18:1) + phosphatidylglycerol (1-16:1, 2-18:1) → H+ + CMP + cardiolipin (1-16:0, 2-18:1, 3-16:1, 4-18:1)  (mitochondrial membrane)
   Genes: CRD1

1616. CL synthase (1-16:1, 2-18:1, 3-16:1, 4-18:1), mitochondrial membrane
   CDP-diacylglycerol (1-16:1, 2-18:1) + phosphatidylglycerol (1-16:1, 2-18:1) → H+ + CMP + cardiolipin (1-16:1, 2-18:1, 3-16:1, 4-18:1)  (mitochondrial membrane)
   Genes: CRD1

1617. PG phospholipase C (1-16:1, 2-18:1), mitochondrial membrane
   H2O + phosphatidylglycerol (1-16:1, 2-18:1) → H+ + glycerol 3-phosphate + diglyceride (1-16:1, 2-18:1)  (mitochondrial membrane)
   Genes: PGC1

1618. CDP-diacylglycerol synthase (1-16:1, 2-16:1), mitochondrial membrane
   CTP + H+ + phosphatidate (1-16:1, 2-16:1) ⇌ diphosphate + CDP-diacylglycerol (1-16:1, 2-16:1)  (mitochondrial membrane)
   Genes: CDS1

1619. CDP-diacylglycerol synthase (1-18:0, 2-16:1), mitochondrial membrane
   CTP + H+ + phosphatidate (1-18:0, 2-16:1) ⇌ diphosphate + CDP-diacylglycerol (1-18:0, 2-16:1)  (mitochondrial membrane)
   Genes: CDS1

1620. CDP-diacylglycerol synthase (1-18:1, 2-16:1), mitochondrial membrane
   CTP + H+ + phosphatidate (1-18:1, 2-16:1) ⇌ diphosphate + CDP-diacylglycerol (1-18:1, 2-16:1)  (mitochondrial membrane)
   Genes: CDS1

1621. CDP-diacylglycerol synthase (1-16:0, 2-18:1), mitochondrial membrane
   CTP + H+ + phosphatidate (1-16:0, 2-18:1) ⇌ diphosphate + CDP-diacylglycerol (1-16:0, 2-18:1)  (mitochondrial membrane)
   Genes: CDS1

1622. CDP-diacylglycerol synthase (1-16:1, 2-18:1), mitochondrial membrane
   CTP + H+ + phosphatidate (1-16:1, 2-18:1) ⇌ diphosphate + CDP-diacylglycerol (1-16:1, 2-18:1)  (mitochondrial membrane)
   Genes: CDS1

1623. PS decarboxylase (1-16:0, 2-16:1), mitochondrial membrane
   H+ + phosphatidyl-L-serine (1-16:0, 2-16:1) → CO2 + phosphatidylethanolamine (1-16:0, 2-16:1)  (mitochondrial membrane)
   Genes: PSD1

1624. PS decarboxylase (1-16:1, 2-16:1), mitochondrial membrane
   H+ + phosphatidyl-L-serine (1-16:1, 2-16:1) → CO2 + phosphatidylethanolamine (1-16:1, 2-16:1)  (mitochondrial membrane)
   Genes: PSD1

1625. PS decarboxylase (1-18:0, 2-16:1), mitochondrial membrane
   H+ + phosphatidyl-L-serine (1-18:0, 2-16:1) → CO2 + phosphatidylethanolamine (1-18:0, 2-16:1)  (mitochondrial membrane)
   Genes: PSD1

1626. PS decarboxylase (1-18:1, 2-16:1), mitochondrial membrane
   H+ + phosphatidyl-L-serine (1-18:1, 2-16:1) → CO2 + phosphatidylethanolamine (1-18:1, 2-16:1)  (mitochondrial membrane)
   Genes: PSD1

1627. PS decarboxylase (1-16:0, 2-18:1), mitochondrial membrane
   H+ + phosphatidyl-L-serine (1-16:0, 2-18:1) → CO2 + phosphatidylethanolamine (1-16:0, 2-18:1)  (mitochondrial membrane)
   Genes: PSD1

1628. PS decarboxylase (1-16:1, 2-18:1), mitochondrial membrane
   H+ + phosphatidyl-L-serine (1-16:1, 2-18:1) → CO2 + phosphatidylethanolamine (1-16:1, 2-18:1)  (mitochondrial membrane)
   Genes: PSD1

1629. PS decarboxylase (1-18:0, 2-18:1), mitochondrial membrane
   H+ + phosphatidyl-L-serine (1-18:0, 2-18:1) → CO2 + phosphatidylethanolamine (1-18:0, 2-18:1)  (mitochondrial membrane)
   Genes: PSD1

1630. PS decarboxylase (1-18:1, 2-18:1), mitochondrial membrane
   H+ + phosphatidyl-L-serine (1-18:1, 2-18:1) → CO2 + phosphatidylethanolamine (1-18:1, 2-18:1)  (mitochondrial membrane)
   Genes: PSD1

1631. PS decarboxylase (1-16:0, 2-16:1), Golgi membrane
   phosphatidyl-L-serine (1-16:0, 2-16:1) + H+ → CO2 + phosphatidylethanolamine (1-16:0, 2-16:1)  (Golgi membrane)
   Genes: PSD2

1632. PS decarboxylase (1-16:1, 2-16:1), Golgi membrane
   H+ + phosphatidyl-L-serine (1-16:1, 2-16:1) → CO2 + phosphatidylethanolamine (1-16:1, 2-16:1)  (Golgi membrane)
   Genes: PSD2

1633. PS decarboxylase (1-18:0, 2-16:1), Golgi membrane
   H+ + phosphatidyl-L-serine (1-18:0, 2-16:1) → CO2 + phosphatidylethanolamine (1-18:0, 2-16:1)  (Golgi membrane)
   Genes: PSD2

1634. PS decarboxylase (1-18:1, 2-16:1), Golgi membrane
   H+ + phosphatidyl-L-serine (1-18:1, 2-16:1) → CO2 + phosphatidylethanolamine (1-18:1, 2-16:1)  (Golgi membrane)
   Genes: PSD2

1635. PS decarboxylase (1-16:0, 2-18:1), Golgi membrane
   H+ + phosphatidyl-L-serine (1-16:0, 2-18:1) → CO2 + phosphatidylethanolamine (1-16:0, 2-18:1)  (Golgi membrane)
   Genes: PSD2

1636. PS decarboxylase (1-16:1, 2-18:1), Golgi membrane
   H+ + phosphatidyl-L-serine (1-16:1, 2-18:1) → CO2 + phosphatidylethanolamine (1-16:1, 2-18:1)  (Golgi membrane)
   Genes: PSD2

1637. PS decarboxylase (1-18:0, 2-18:1), Golgi membrane
   H+ + phosphatidyl-L-serine (1-18:0, 2-18:1) → CO2 + phosphatidylethanolamine (1-18:0, 2-18:1)  (Golgi membrane)
   Genes: PSD2

1638. PS decarboxylase (1-18:1, 2-18:1), Golgi membrane
   H+ + phosphatidyl-L-serine (1-18:1, 2-18:1) → CO2 + phosphatidylethanolamine (1-18:1, 2-18:1)  (Golgi membrane)
   Genes: PSD2

1639. PS decarboxylase (1-16:0, 2-16:1), vacuolar membrane
   phosphatidyl-L-serine (1-16:0, 2-16:1) + H+ → CO2 + phosphatidylethanolamine (1-16:0, 2-16:1)  (vacuolar membrane)
   Genes: PSD2

1640. PS decarboxylase (1-16:1, 2-16:1), vacuolar membrane
   H+ + phosphatidyl-L-serine (1-16:1, 2-16:1) → CO2 + phosphatidylethanolamine (1-16:1, 2-16:1)  (vacuolar membrane)
   Genes: PSD2

1641. PS decarboxylase (1-18:0, 2-16:1), vacuolar membrane
   H+ + phosphatidyl-L-serine (1-18:0, 2-16:1) → CO2 + phosphatidylethanolamine (1-18:0, 2-16:1)  (vacuolar membrane)
   Genes: PSD2

1642. PS decarboxylase (1-18:1, 2-16:1), vacuolar membrane
   H+ + phosphatidyl-L-serine (1-18:1, 2-16:1) → CO2 + phosphatidylethanolamine (1-18:1, 2-16:1)  (vacuolar membrane)
   Genes: PSD2

1643. PS decarboxylase (1-16:0, 2-18:1), vacuolar membrane
   H+ + phosphatidyl-L-serine (1-16:0, 2-18:1) → CO2 + phosphatidylethanolamine (1-16:0, 2-18:1)  (vacuolar membrane)
   Genes: PSD2

1644. PS decarboxylase (1-16:1, 2-18:1), vacuolar membrane
   H+ + phosphatidyl-L-serine (1-16:1, 2-18:1) → CO2 + phosphatidylethanolamine (1-16:1, 2-18:1)  (vacuolar membrane)
   Genes: PSD2

1645. PS decarboxylase (1-18:0, 2-18:1), vacuolar membrane
   H+ + phosphatidyl-L-serine (1-18:0, 2-18:1) → CO2 + phosphatidylethanolamine (1-18:0, 2-18:1)  (vacuolar membrane)
   Genes: PSD2

1646. PS decarboxylase (1-18:1, 2-18:1), vacuolar membrane
   H+ + phosphatidyl-L-serine (1-18:1, 2-18:1) → CO2 + phosphatidylethanolamine (1-18:1, 2-18:1)  (vacuolar membrane)
   Genes: PSD2

1647. phosphatidylinositol 4-kinase (1-16:0, 2-16:1), vacuolar membrane
   1-phosphatidyl-1D-myo-inositol (1-16:0, 2-16:1) + ATP → H+ + ADP + 1-phosphatidyl-1D-myo-inositol 4-phosphate (1-16:0, 2-16:1)  (vacuolar membrane)
   Genes: LSB6

1648. phosphatidylinositol 4-kinase (1-16:1, 2-16:1), vacuolar membrane
   ATP + 1-phosphatidyl-1D-myo-inositol (1-16:1, 2-16:1) → H+ + ADP + 1-phosphatidyl-1D-myo-inositol 4-phosphate (1-16:1, 2-16:1)  (vacuolar membrane)
   Genes: LSB6

1649. phosphatidylinositol 4-kinase (1-18:0, 2-16:1), vacuolar membrane
   ATP + 1-phosphatidyl-1D-myo-inositol (1-18:0, 2-16:1) → H+ + ADP + 1-phosphatidyl-1D-myo-inositol 4-phosphate (1-18:0, 2-16:1)  (vacuolar membrane)
   Genes: LSB6

1650. phosphatidylinositol 4-kinase (1-18:1, 2-16:1), vacuolar membrane
   ATP + 1-phosphatidyl-1D-myo-inositol (1-18:1, 2-16:1) → H+ + ADP + 1-phosphatidyl-1D-myo-inositol 4-phosphate (1-18:1, 2-16:1)  (vacuolar membrane)
   Genes: LSB6

1651. phosphatidylinositol 4-kinase (1-16:0, 2-18:1), vacuolar membrane
   ATP + 1-phosphatidyl-1D-myo-inositol (1-16:0, 2-18:1) → H+ + ADP + 1-phosphatidyl-1D-myo-inositol 4-phosphate (1-16:0, 2-18:1)  (vacuolar membrane)
   Genes: LSB6

1652. phosphatidylinositol 4-kinase (1-16:1, 2-18:1), vacuolar membrane
   ATP + 1-phosphatidyl-1D-myo-inositol (1-16:1, 2-18:1) → H+ + ADP + 1-phosphatidyl-1D-myo-inositol 4-phosphate (1-16:1, 2-18:1)  (vacuolar membrane)
   Genes: LSB6

1653. phosphatidylinositol 4-kinase (1-18:0, 2-18:1), vacuolar membrane
   ATP + 1-phosphatidyl-1D-myo-inositol (1-18:0, 2-18:1) → H+ + ADP + 1-phosphatidyl-1D-myo-inositol 4-phosphate (1-18:0, 2-18:1)  (vacuolar membrane)
   Genes: LSB6

1654. phosphatidylinositol 4-kinase (1-18:1, 2-18:1), vacuolar membrane
   ATP + 1-phosphatidyl-1D-myo-inositol (1-18:1, 2-18:1) → H+ + ADP + 1-phosphatidyl-1D-myo-inositol 4-phosphate (1-18:1, 2-18:1)  (vacuolar membrane)
   Genes: LSB6

1655. phosphatidylinositol 4-kinase (1-16:0, 2-16:1), nucleus
   ATP + 1-phosphatidyl-1D-myo-inositol (1-16:0, 2-16:1) → ADP + H+ + 1-phosphatidyl-1D-myo-inositol 4-phosphate (1-16:0, 2-16:1)  (nucleus)
   Genes: PIK1

1656. PI 4-P 5-kinase (1-16:0, 2-16:1), nucleus
   ATP + 1-phosphatidyl-1D-myo-inositol 4-phosphate (1-16:0, 2-16:1) → ADP + H+ + 1-phosphatidyl-1D-myo-inositol 4,5-bisphosphate (1-16:0, 2-16:1)  (nucleus)
   Genes: MSS4

1657. PI 4,5-P2 phospholipase C (1-16:0, 2-16:1), nucleus
   H2O + 1-phosphatidyl-1D-myo-inositol 4,5-bisphosphate (1-16:0, 2-16:1) → 1D-myo-inositol 1,4,5-trisphosphate + H+ + diglyceride (1-16:0, 2-16:1)  (nucleus)
   Genes: PLC1

1658. inositol-1,4,5-triphosphate 6-kinase, nucleus
   1D-myo-inositol 1,4,5-trisphosphate + ATP + H+ → 1D-myo-inositol 1,4,5,6-tetrakisphosphate + ADP  (nucleus)
   Genes: ARG82

1659. inositol-1,4,5,6- tetrakisphosphate 3-kinase, nucleus
   1D-myo-inositol 1,4,5,6-tetrakisphosphate + ATP + H+ → ADP + myo-inositol 1,3,4,5,6-pentakisphosphate  (nucleus)
   Genes: ARG82

1660. inositol-1,3,4,5,6-pentakisphosphate 2-kinase
   ATP + H+ + myo-inositol 1,3,4,5,6-pentakisphosphate → ADP + myo-inositol hexakisphosphate  (nucleus)
   Genes: IPK1

1661. inositol-1,4,5-trisphosphate 3-kinase, nucleus
   1D-myo-inositol 1,4,5-trisphosphate + ATP + H+ → 1D-myo-inositol 1,3,4,5-tetrakisphosphate + ADP  (nucleus)
   Genes: ARG82

1662. inositol-1,3,4,5-triphosphate 6-kinase, nucleus
   1D-myo-inositol 1,3,4,5-tetrakisphosphate + ATP + H+ → ADP + myo-inositol 1,3,4,5,6-pentakisphosphate  (nucleus)
   Genes: ARG82

1663. phosphatidylinositol 4-kinase (1-16:1, 2-16:1), nucleus
   ATP + 1-phosphatidyl-1D-myo-inositol (1-16:1, 2-16:1) → ADP + H+ + 1-phosphatidyl-1D-myo-inositol 4-phosphate (1-16:1, 2-16:1)  (nucleus)
   Genes: PIK1

1664. PI 4-P 5-kinase (1-16:1, 2-16:1), nucleus
   ATP + 1-phosphatidyl-1D-myo-inositol 4-phosphate (1-16:1, 2-16:1) → ADP + H+ + 1-phosphatidyl-1D-myo-inositol 4,5-bisphosphate (1-16:1, 2-16:1)  (nucleus)
   Genes: MSS4

1665. PI 4,5-P2 phospholipase C (1-16:1, 2-16:1), nucleus
   H2O + 1-phosphatidyl-1D-myo-inositol 4,5-bisphosphate (1-16:1, 2-16:1) → 1D-myo-inositol 1,4,5-trisphosphate + H+ + diglyceride (1-16:1, 2-16:1)  (nucleus)
   Genes: PLC1

1666. phosphatidylinositol 4-kinase (1-18:0, 2-16:1), nucleus
   ATP + 1-phosphatidyl-1D-myo-inositol (1-18:0, 2-16:1) → ADP + H+ + 1-phosphatidyl-1D-myo-inositol 4-phosphate (1-18:0, 2-16:1)  (nucleus)
   Genes: PIK1

1667. PI 4-P 5-kinase (1-18:0, 2-16:1), nucleus
   ATP + 1-phosphatidyl-1D-myo-inositol 4-phosphate (1-18:0, 2-16:1) → ADP + H+ + 1-phosphatidyl-1D-myo-inositol 4,5-bisphosphate (1-18:0, 2-16:1)  (nucleus)
   Genes: MSS4

1668. PI 4,5-P2 phospholipase C (1-18:0, 2-16:1), nucleus
   H2O + 1-phosphatidyl-1D-myo-inositol 4,5-bisphosphate (1-18:0, 2-16:1) → 1D-myo-inositol 1,4,5-trisphosphate + H+ + diglyceride (1-18:0, 2-16:1)  (nucleus)
   Genes: PLC1

1669. phosphatidylinositol 4-kinase (1-18:1, 2-16:1), nucleus
   ATP + 1-phosphatidyl-1D-myo-inositol (1-18:1, 2-16:1) → ADP + H+ + 1-phosphatidyl-1D-myo-inositol 4-phosphate (1-18:1, 2-16:1)  (nucleus)
   Genes: PIK1

1670. PI 4-P 5-kinase (1-18:1, 2-16:1), nucleus
   ATP + 1-phosphatidyl-1D-myo-inositol 4-phosphate (1-18:1, 2-16:1) → ADP + H+ + 1-phosphatidyl-1D-myo-inositol 4,5-bisphosphate (1-18:1, 2-16:1)  (nucleus)
   Genes: MSS4

1671. PI 4,5-P2 phospholipase C (1-18:1, 2-16:1), nucleus
   H2O + 1-phosphatidyl-1D-myo-inositol 4,5-bisphosphate (1-18:1, 2-16:1) → 1D-myo-inositol 1,4,5-trisphosphate + H+ + diglyceride (1-18:1, 2-16:1)  (nucleus)
   Genes: PLC1

1672. phosphatidylinositol 4-kinase (1-16:0, 2-18:1), nucleus
   ATP + 1-phosphatidyl-1D-myo-inositol (1-16:0, 2-18:1) → ADP + H+ + 1-phosphatidyl-1D-myo-inositol 4-phosphate (1-16:0, 2-18:1)  (nucleus)
   Genes: PIK1

1673. PI 4-P 5-kinase (1-16:0, 2-18:1), nucleus
   ATP + 1-phosphatidyl-1D-myo-inositol 4-phosphate (1-16:0, 2-18:1) → ADP + H+ + 1-phosphatidyl-1D-myo-inositol 4,5-bisphosphate (1-16:0, 2-18:1)  (nucleus)
   Genes: MSS4

1674. PI 4,5-P2 phospholipase C (1-16:0, 2-18:1), nucleus
   H2O + 1-phosphatidyl-1D-myo-inositol 4,5-bisphosphate (1-16:0, 2-18:1) → 1D-myo-inositol 1,4,5-trisphosphate + H+ + diglyceride (1-16:0, 2-18:1)  (nucleus)
   Genes: PLC1

1675. phosphatidylinositol 4-kinase (1-16:1, 2-18:1), nucleus
   ATP + 1-phosphatidyl-1D-myo-inositol (1-16:1, 2-18:1) → ADP + H+ + 1-phosphatidyl-1D-myo-inositol 4-phosphate (1-16:1, 2-18:1)  (nucleus)
   Genes: PIK1

1676. PI 4-P 5-kinase (1-16:1, 2-18:1), nucleus
   ATP + 1-phosphatidyl-1D-myo-inositol 4-phosphate (1-16:1, 2-18:1) → ADP + H+ + 1-phosphatidyl-1D-myo-inositol 4,5-bisphosphate (1-16:1, 2-18:1)  (nucleus)
   Genes: MSS4

1677. PI 4,5-P2 phospholipase C (1-16:1, 2-18:1), nucleus
   H2O + 1-phosphatidyl-1D-myo-inositol 4,5-bisphosphate (1-16:1, 2-18:1) → 1D-myo-inositol 1,4,5-trisphosphate + H+ + diglyceride (1-16:1, 2-18:1)  (nucleus)
   Genes: PLC1

1678. phosphatidylinositol 4-kinase (1-18:0, 2-18:1), nucleus
   ATP + 1-phosphatidyl-1D-myo-inositol (1-18:0, 2-18:1) → ADP + H+ + 1-phosphatidyl-1D-myo-inositol 4-phosphate (1-18:0, 2-18:1)  (nucleus)
   Genes: PIK1

1679. PI 4-P 5-kinase (1-18:0, 2-18:1), nucleus
   ATP + 1-phosphatidyl-1D-myo-inositol 4-phosphate (1-18:0, 2-18:1) → ADP + H+ + 1-phosphatidyl-1D-myo-inositol 4,5-bisphosphate (1-18:0, 2-18:1)  (nucleus)
   Genes: MSS4

1680. PI 4,5-P2 phospholipase C (1-18:0, 2-18:1), nucleus
   H2O + 1-phosphatidyl-1D-myo-inositol 4,5-bisphosphate (1-18:0, 2-18:1) → 1D-myo-inositol 1,4,5-trisphosphate + H+ + diglyceride (1-18:0, 2-18:1)  (nucleus)
   Genes: PLC1

1681. phosphatidylinositol 4-kinase (1-18:1, 2-18:1), nucleus
   ATP + 1-phosphatidyl-1D-myo-inositol (1-18:1, 2-18:1) → ADP + H+ + 1-phosphatidyl-1D-myo-inositol 4-phosphate (1-18:1, 2-18:1)  (nucleus)
   Genes: PIK1

1682. PI 4-P 5-kinase (1-18:1, 2-18:1), nucleus
   ATP + 1-phosphatidyl-1D-myo-inositol 4-phosphate (1-18:1, 2-18:1) → ADP + H+ + 1-phosphatidyl-1D-myo-inositol 4,5-bisphosphate (1-18:1, 2-18:1)  (nucleus)
   Genes: MSS4